Lactobacillus plantarum strain RI-505 (Tjmoutinho/Lactobacillus), a genome-scale metabolic model of Lactiplantibacillus plantarum: subsystems with one or two reactions
The model file names no subsystems; reactions are grouped by the subsystem or pathway that their identifiers have in BiGG, VMH, KEGG or MetaCyc, so a group may be only a fragment of its pathway.

Limonene and pinene degradation
- H2O + NAD + trans-2-Methyl-5-isopropylhexa-2,5-dienal <-> NADH + 2 H+ + trans-2-Methyl-5-isopropylhexa-2,5-dienoic acid in the cytosol. trans-2-Methyl-5-isopropylhexa-2,5-dienal dehydrogenase (EC 1.2.1.-), encoded by 1590_._381_._peg_._216.
- H2O + NAD + cis-2-Methyl-5-isopropylhexa-2,5-dienal <-> NADH + 2 H+ + cis-2-Methyl-5-isopropylhexa-2,5-dienoic acid in the cytosol. cis-2-Methyl-5-isopropylhexa-2,5-dienal dehydrogenase (EC 1.2.1.-), encoded by 1590_._381_._peg_._216.

S-adenosyl-L-methionine cycle I
- S-Ribosylhomocysteine -> Homocysteine + 4-5-dihydroxy-2-3-pentanedione in the cytosol. S-ribosylhomocysteine lyase (EC 4.4.1.21), encoded by 1590_._381_._peg_._1908.

superpathway of purines degradation in plants
- H2O + H+ + Guanosine <-> NH3 + Xanthosine in the cytosol. Guanosine aminohydrolase (EC 3.5.4.15), encoded by 1590_._381_._peg_._229.

homospermidine biosynthesis
- Putrescine + Spermidine <-> 1,3-Propanediamine + Homospermidine in the cytosol. Spermidine:putrescine 4-aminobutyltransferase (propane-1,3-diamine-forming) (EC 2.5.1.44, 2.5.1.45), encoded by 1590_._381_._peg_._1323.

(aminomethyl)phosphonate degradation
- H2O + PPi -> 2 Phosphate + H+ in the cytosol. diphosphate phosphohydrolase (EC 3.6.1.1), encoded by 1590_._381_._peg_._50.

Tropane, piperidine and pyridine alkaloid biosynthesis
- 2 Putrescine <-> NH3 + Homospermidine in the cytosol. Putrescine:putrescine 4-aminobutyltransferase (ammonia-forming) (EC 2.5.1.44), encoded by 1590_._381_._peg_._1323.

Ascorbate and aldarate metabolism
- D-Mucic acid -> H2O + 5-Dehydro-4-deoxy-D-glucarate in the cytosol. galactarate hydro-lyase (5-dehydro-4-deoxy-D-glucarate-forming) (EC 4.2.1.42), encoded by 1590_._381_._peg_._1389.
- Phosphate + H+ + GDP-L-galactose <-> GDP + L-Galactose 1-phosphate in the cytosol. rxn07493 (EC 2.7.7.-, 2.7.7.69), encoded by 1590_._381_._peg_._20.

2-deoxy-D-glucose 6-phosphate degradation
- NAD + 2-Deoxy-D-gluconate <-> NADH + H+ + 3-Dehydro-2-deoxy-D-gluconate in the cytosol. 2-deoxy-D-gluconate 3-dehydrogenase (EC 1.1.1.125), encoded by 1590_._381_._peg_._2435.

Inositol phosphate metabolism
- H2O + Inositol 1-phosphate -> Phosphate + L-Inositol in the cytosol. 1D-myo-Inositol 1-phosphate phosphohydrolase (EC 3.1.3.25), encoded by 1590_._381_._peg_._646.
- H2O + Inositol 4-phosphate -> Phosphate + L-Inositol in the cytosol. 1D-myo-Inositol 4-phosphate phosphohydrolase (EC 3.1.3.25), encoded by 1590_._381_._peg_._646.

pyruvate fermentation to opines
- H2O + NAD + beta-Alanopine <-> NADH + Pyruvate + H+ + beta-Alanine in the cytosol. N-(D-1-carboxyethyl)-beta-alanine:NAD+ oxidoreductase (beta-alanine-forming) (EC 1.5.1.26), encoded by 1590_._381_._peg_._24.

L-proline biosynthesis II (from arginine)
- H2O + 2 H+ + Citrulline <-> CO2 + NH3 + Ornithine in the cytosol. L-Citrulline N5-carbamoyldihydrolase (EC 3.5.1.20), encoded by 1590_._381_._peg_._1723 or 1590_._381_._peg_._215 or 1590_._381_._peg_._2704 or 1590_._381_._peg_._2843.

poly(ribitol phosphate) wall teichoic acid biosynthesis I (B. subtilis)
- UDP-N-acetyl-D-mannosamine + Undecaprenyl diphospho N-acetyl-glucosamine <-> UDP + N-Acetyl-beta-D-mannosaminyl-1,4-N-acetyl-D- glucosaminyldiphosphoundecaprenol in the cytosol. UDP-N-acetyl-D-mannosamine:N-acetyl-beta-D-glucosaminyldiphosphoundecaprenol beta-1,4-N-acetylmannosaminyltransferase (EC 2.4.1.187), encoded by 1590_._381_._peg_._2606.

fructan biosynthesis
- 2 Sucrose <-> D-Glucose + 1F-beta-D-Fructosylsucrose in the cytosol. sucrose:sucrose 1'-beta-D-fructosyltransferase (EC 2.4.1.99), encoded by 1590_._381_._peg_._1560 or 1590_._381_._peg_._2607.

glycerol degradation I
- Glycerol [cytosol] <-> Glycerol [extracellular]. glycerol transport in/out via diffusion reversible, encoded by 1590_._381_._peg_._1229 or 1590_._381_._peg_._1402 or 1590_._381_._peg_._1772 or 1590_._381_._peg_._840 or 1590_._381_._peg_._893.

citrate lyase activation
- ATP + Dephospho-CoA <-> Adenine + 2'-(5''-triphosphoribosyl)-3'-dephospho-CoA in the cytosol. ATP:3'-dephospho-CoA 5-triphosphoribosyltransferase (EC 2.4.2.52, 2.7.8.25), encoded by 1590_._381_._peg_._2548.

Clavulanic acid biosynthesis
- L-Arginine + Glyceraldehyde3-phosphate <-> Phosphate + H+ + L-N2-(2-Carboxyethyl)arginine in the cytosol. rxn03762 (EC 2.5.1.66), encoded by 1590_._381_._peg_._1120 or 1590_._381_._peg_._2538.

Synthesis and degradation of ketone bodies
- H2O + Acetyl-CoA + Acetoacetyl-CoA -> CoA + H+ + HMG-CoA in the cytosol. acetyl-CoA:acetoacetyl-CoA C-acetyltransferase (thioester-hydrolysing, carboxymethyl-forming) (EC 2.3.3.10, 4.1.3.5), encoded by 1590_._381_._peg_._2318.

Arachidonic acid metabolism
- 2 GSH + 15(S)-HPETE <-> H2O + Oxidized glutathione + 15(S)-HETE in the cytosol. Glutathione: 15-HPETE oxidoreductase (EC 1.11.1.9), encoded by 1590_._381_._peg_._937.
- 2 GSH + 5(S)-HPETE <-> H2O + Oxidized glutathione + 5-HETE in the cytosol. Glutathione: 5-HPETE oxidoreductase (EC 1.11.1.9), encoded by 1590_._381_._peg_._937.

Ether lipid metabolism
- CMP + 2 H+ + Plasmenylethanolamine <-> CDPethanolamine + 1-Alkenyl-2-acylglycerol in the cytosol. rxn07261 (EC 2.7.8.1), encoded by 1590_._381_._peg_._692.
- CDPethanolamine + 1-Alkyl-2-acylglycerol <-> CMP + 2 H+ + 1-Alkyl-2-acylglycerophosphoethanolamine in the cytosol. CDPethanolamine:1-alkyl-2-acylglycerol ethanolaminephosphotransferase (EC 2.7.8.1), encoded by 1590_._381_._peg_._692.

Lipoic acid metabolism
- ATP + Lipoate <-> PPi + Lipoyl-AMP in the cytosol. ATP:lipoate adenylyltransferase (EC 2.7.7.63), encoded by 1590_._381_._peg_._1316 or 1590_._381_._peg_._2138.

succinoglycan biosynthesis
- UDP-galactose + Undecaprenylphosphate <-> UMP + alpha-D-Galactosyl-diphosphoundecaprenol in the cytosol. UDP galactose:undecaprenyl-phosphate galactose phosphotransferase (EC 2.7.8.6), encoded by 1590_._381_._peg_._1381 or 1590_._381_._peg_._610.

Polycyclic aromatic hydrocarbon degradation
- H2O + NAD + 1-Hydroxy-2-naphthaldehyde <-> NADH + 2 H+ + 1-Hydroxy-2-naphthoate in the cytosol. rxn03921 (EC 1.2.1.-), encoded by 1590_._381_._peg_._216.
- H2O + NAD + o-Formylbenzoic acid <-> NADH + 2 H+ + Phthalate in the cytosol. 2-formylbenzoate:NAD+ oxidoreductase (EC 1.2.1.78), encoded by 1590_._381_._peg_._216.

Chloroalkane and chloroalkene degradation
- NAD + trans-3-Chloro-2-propene-1-ol <-> NADH + H+ + 3-Chloroallyl aldehyde in the cytosol. trans-3-Chloro-2-propene-1-ol:NAD+ oxidoreductase (EC 1.1.1.1), encoded by 1590_._381_._peg_._1696 or 1590_._381_._peg_._1828 or 1590_._381_._peg_._2764 or 1590_._381_._peg_._358 or 1590_._381_._peg_._740.
- NAD + cis-3-Chloro-2-propene-1-ol <-> NADH + H+ + cis-3-Chloroallyl aldehyde in the cytosol. cis-3-Chloro-2-propene-1-ol:NAD+ oxidoreductase (EC 1.1.1.1), encoded by 1590_._381_._peg_._1696 or 1590_._381_._peg_._1828 or 1590_._381_._peg_._2764 or 1590_._381_._peg_._358 or 1590_._381_._peg_._740.

Flavone and flavonol biosynthesis
- S-Adenosyl-L-methionine + Apigenin <-> S-Adenosyl-homocysteine + H+ + Acacetin in the cytosol. S-Adenosyl-L-methionine:5,7,4'-trihydroxyflavone 4'-O-methyltransferase (EC 2.1.1.75), encoded by 1590_._381_._peg_._168 or 1590_._381_._peg_._462.

Butanoate metabolism
- ACTN <-> (S)-Acetoin in the cytosol. (R)-Acetoin racemase (EC 5.1.2.4), encoded by 1590_._381_._peg_._2708 or 1590_._381_._peg_._775.

rubber biosynthesis
- Isopentenyldiphosphate + Farnesyldiphosphate -> PPi + H+ + trans,trans,cis-Geranylgeranyl diphosphate in the cytosol. Farnesyl diphosphate:Isopentenyl diphosphate farnesyl cistransferase (EC 2.5.1.-), encoded by 1590_._381_._peg_._2304.

Nitrogen metabolism
- H2O + NADP + Nitrite <-> NADPH + H+ + Nitrate in the cytosol. nitrite:NADP+ oxidoreductase (EC 1.7.1.2, 1.7.1.3), encoded by 1590_._381_._peg_._550.

sophoraflavanone G biosynthesis
- DMAPP + Leachianone G <-> PPi + H+ + Sophoraflavanone G in the cytosol. dimethylallyl-diphosphate:leachianone-G 2''-dimethylallyltransferase (EC 2.5.1.71), encoded by 1590_._381_._peg_._2174.

galactitol degradation
- NAD + Galactitol 1-phosphate <-> NADH + L-Tagatose 6-phosphate in the cytosol. galactitol-1-phosphate:NAD+ oxidoreductase (EC 1.1.1.251), encoded by 1590_._381_._peg_._2714.

glycerol degradation V
- Phosphoenolpyruvate + Glycerone <-> Pyruvate + Glycerone-phosphate in the cytosol. Phosphoenolpyruvate:glycerone phosphotransferase (EC 2.7.1.121), encoded by 1590_._381_._peg_._892 or 1590_._381_._peg_._892 or 1590_._381_._peg_._891 or (1590_._381_._peg_._889 or 1590_._381_._peg_._890).

Fatty Acid Degradation
- NAD + 1-Alcohol <-> NADH + H+ + RCHO in the cytosol. primary_alcohol:NAD+ oxidoreductase (EC 1.1.1.1, 1.1.1.71), encoded by 1590_._381_._peg_._1696 or 1590_._381_._peg_._1828 or 1590_._381_._peg_._2764 or 1590_._381_._peg_._358 or 1590_._381_._peg_._740.
- 2 Acetyl-CoA -> CoA + Acetoacetyl-CoA in the cytosol. Acetyl-CoA:acetyl-CoA C-acetyltransferase (EC 2.3.1.9), no gene assigned.

heterolactic fermentation
- NAD + 6-Phospho-D-gluconate <-> NADH + CO2 + D-Ribulose5-phosphate in the cytosol. rxn11040 (EC 1.1.1.343, 1.1.1.44), encoded by 1590_._381_._peg_._1340 or 1590_._381_._peg_._2024.

ATP biosynthesis
- ADP [cytosol] + Phosphate [cytosol] + 4 H+ [extracellular] <-> H2O [cytosol] + ATP [cytosol] + 3 H+ [cytosol]. F(1)-ATPase (EC 3.6.3.14, 7.1.2.2), encoded by 1590_._381_._peg_._2539 and 1590_._381_._peg_._2540 and 1590_._381_._peg_._2541 and 1590_._381_._peg_._2542.

D-Alanine metabolism
- L-Alanine <-> D-Alanine in the cytosol. alanine racemase (EC 5.1.1.1), encoded by 1590_._381_._peg_._1109 or 1590_._381_._peg_._2009.
- ATP + 2 D-Alanine -> ADP + Phosphate + H+ + Ala-Ala in the cytosol. D-AlanineD-Alanine ligase (ADP-forming) (EC 6.3.2.4), no gene assigned.

Citrate cycle (TCA cycle)
- L-Malate <-> H2O + Fumarate in the cytosol. (S)-malate hydro-lyase (fumarate-forming) (EC 4.2.1.2), encoded by 1590_._381_._peg_._2363.

Lipopolysaccharide biosynthesis
- CTP + KDO -> PPi + H+ + CMP-KDO in the cytosol. CTP:3-deoxy-D-manno-octulosonate cytidylyltransferase (EC 2.7.7.38), encoded by 1590_._381_._peg_._2303.

superpathway of methylglyoxal degradation
- D-Lactate + Ubiquinone-8 -> Pyruvate + Ubiquinol-8 in the cytosol. D-lactate dehydrogenase (EC 1.1.-.-, 1.1.2.4, 1.1.5.-), encoded by 1590_._381_._peg_._1039 or 1590_._381_._peg_._2310.

aerobic respiration I (cytochrome c)
- NADH + H+ + Ubiquinone-8 -> NAD + Ubiquinol-8 in the cytosol. dihydronicotinamide adenine dinucleotide-coenzyme Q reductase (EC 1.6.5.2, 1.6.5.3, 1.6.5.9), encoded by 1590_._381_._peg_._1679.

dibenzothiophene desulfurization
- H2O + 2'-Hydroxybiphenyl-2-sulfinate <-> Sulfite + 2-Biphenylol in the cytosol. 2'-hydroxybiphenyl-2-sulfinate sulfohydrolase (EC 3.13.1.3), encoded by 1590_._381_._peg_._896 or 1590_._381_._peg_._911 or 1590_._381_._peg_._914.

lactose degradation II
- H2O + 3-Ketolactose <-> beta-D-Glucose + 3-Keto-beta-D-galactose in the cytosol. 3-Ketolactose galactohydrolase (EC 3.2.1.23), encoded by 1590_._381_._peg_._2464.

Carotenoid biosynthesis
- Violaxanthin <-> Neoxanthin in the cytosol. violaxanthin-neoxanthin isomerase (epoxide-opening) (EC 5.3.99.9), encoded by 1590_._381_._peg_._2635 or 1590_._381_._peg_._458.
- 9'-cis-Neoxanthin <-> 9-cis-Violaxanthin in the cytosol. violaxanthin-neoxanthin isomerase (epoxide-opening) (EC 5.3.99.9), encoded by 1590_._381_._peg_._2635 or 1590_._381_._peg_._458.

Cyanoamino acid metabolism
- (Z)-Phenylacetaldehyde oxime <-> H2O + Benzyl cyanide in the cytosol. (Z)-phenylacetaldehyde-oxime hydro-lyase (EC 4.99.1.7), encoded by 1590_._381_._peg_._1109.

ophiobolin F biosynthesis
- Isopentenyldiphosphate + Geranylgeranyl diphosphate -> PPi + H+ + pendp in the cytosol. geranylgeranyl-diphosphate:isopentenyl-diphosphate transtransferase (EC 2.5.1.81), encoded by (1590_._381_._peg_._2346 or 1590_._381_._peg_._291) or 1590_._381_._peg_._290.

Metabolism of xenobiotics by cytochrome P450
- NADH + H+ + Chloral hydrate <-> H2O + NAD + Trichloroethanol in the cytosol. Trichloroethanol:NAD+ oxidoreductase (EC 1.1.1.1), encoded by 1590_._381_._peg_._1696 or 1590_._381_._peg_._1828 or 1590_._381_._peg_._2764 or 1590_._381_._peg_._358 or 1590_._381_._peg_._740.

Glycosphingolipid biosynthesis - ganglio series
- CMP-N-acetylneuraminate + GM3 <-> CMP + H+ + GD3 in the cytosol. CMP-N-acetylneuraminate:alpha-N-acetylneuraminyl-2,3-beta-D-galactoside alpha-2,8-N-acetylneuraminyltransferase (EC 2.4.99.8), encoded by 1590_._381_._peg_._793.
- H2O + GM1 <-> Galactose + GM2 in the cytosol. D-Galactosyl-N-acetyl-D-galactosaminyl-(N-acetylneuraminyl)-D- galactosyl-D-glucosylceramide galactohydrolase (EC 3.2.1.23), encoded by 1590_._381_._peg_._2464.

Benzoate degradation
- H+ + 4-Carboxymuconolactone -> CO2 + 3-oxoadipate-enol-lactone in the cytosol. 4-Carboxymuconolactone carboxy-lyase (EC 4.1.1.44), encoded by 1590_._381_._peg_._2339.
- H2O + NADP + CO2 + Quinol -> NADPH + O2 + 2 H+ + 4-Hydroxybenzoate in the cytosol. 4-hydroxybenzoate,NADPH:oxygen oxidoreductase (1-hydroxylating, decarboxylating) (EC 1.14.13.64), no gene assigned.

L-methionine salvage from L-homocysteine
- Homocysteine + S-Methyl-L-methionine <-> 2 L-Methionine + H+ in the cytosol. S-methylmethionine homocysteine transmethylase (EC 2.1.1.10), encoded by 1590_._381_._peg_._2375.

Zeatin biosynthesis
- ATP + DMAPP <-> PPi + H+ + Isopentenyl-ATP in the cytosol. 2-Isopentenyl-diphosphate:ATP delta2-isopentenyltransferase (EC 2.5.1.-, 2.5.1.112), encoded by 1590_._381_._peg_._568.
- ADP + DMAPP <-> PPi + H+ + Isopentenyl-ADP in the cytosol. 2-Isopentenyl-diphosphate:ADP delta2-isopentenyltransferase (EC 2.5.1.-, 2.5.1.112), encoded by 1590_._381_._peg_._568.

L-lysine biosynthesis V
- NADPH + H+ + N2-Acetyl-L-aminoadipyl-delta-phosphate -> NADP + Phosphate + N2-Acetyl-L-aminoadipate semialdehyde in the cytosol. rxn04658 (EC 1.2.1.-), encoded by 1590_._381_._peg_._216.

Sesquiterpenoid and triterpenoid biosynthesis
- Farnesyldiphosphate <-> PPi + H+ + alpha-Farnesene in the cytosol. (2E,6E)-farnesyl-diphosphate lyase [(3E,6E)-alpha-farnesene-forming] (EC 4.2.3.46), encoded by 1590_._381_._peg_._2290.

Drug metabolism - other enzymes
- PRPP + 5-FU <-> PPi + 5-Fluorouridine monophosphate in the cytosol. 5-fluorouridine monophosphate:diphosphate phospho-alpha-D-ribosyl-transferase (EC 2.4.2.10), encoded by 1590_._381_._peg_._2147.
- H2O + H+ + 5'-Deoxy-5-fluorocytidine <-> NH3 + Doxifluridine in the cytosol. 5'-deoxy-5-fluorocytidine aminohydrolase (EC 3.5.4.5), encoded by 1590_._381_._peg_._796.

Styrene degradation
- H2O + Acrylamide -> NH3 + Acrylate in the cytosol. AMID5 (EC 3.5.1.4), encoded by 1590_._381_._peg_._1175.

C5-Branched dibasic acid metabolism
- CO2 + 2-Oxobutyrate <-> H+ + Methyloxaloacetate in the cytosol. methyloxaloacetate carboxy-lyase (2-oxobutanoate-forming) (EC 4.1.1.3), encoded by 1590_._381_._peg_._136.

Tyrosine metabolism
- O2 + 2 p-hydroxyphenylpyruvate <-> 2 CO2 + 2 4-Hydroxyphenylacetate in the cytosol. 4-Hydroxyphenylpyruvate:oxygen oxidoreductase (decarboxylating) (EC 1.2.3.13), encoded by 1590_._381_._peg_._1019 or 1590_._381_._peg_._1021 or 1590_._381_._peg_._1327 or 1590_._381_._peg_._2742 or 1590_._381_._peg_._2744.
- NAD + 3,4-Dihydroxyphenylethyleneglycol <-> NADH + H+ + 3,4-Dihydroxymandelaldehyde in the cytosol. 3,4-Dihydroxyphenylethyleneglycol:NAD+ oxidoreductase (EC 1.1.1.1), encoded by 1590_._381_._peg_._1696 or 1590_._381_._peg_._1828 or 1590_._381_._peg_._2764 or 1590_._381_._peg_._358 or 1590_._381_._peg_._740.

sedoheptulose bisphosphate bypass
- ATP + Sedoheptulose7-phosphate <-> ADP + H+ + Sedoheptulose 1,7-bisphosphate in the cytosol. ATP:Sedoheptulose 7-phosphate 1-phosphotransferase (EC 2.7.1.11), encoded by 1590_._381_._peg_._2408 or (1590_._381_._peg_._2865 or 1590_._381_._peg_._331).

pentose phosphate pathway (oxidative branch) I
- NADP + D-glucose-6-phosphate <-> NADPH + H+ + 6-phospho-D-glucono-1-5-lactone in the cytosol. D-glucose-6-phosphate:NADP+ 1-oxidoreductase (EC 1.1.1.363, 1.1.1.49), encoded by 1590_._381_._peg_._1285.

superpathway of pentose and pentitol degradation
- D-Arabinonate <-> H2O + 2-Dehydro-3-deoxy-D-xylonate in the cytosol. D-Arabinonate hydro-lyase (EC 4.2.1.5), encoded by 1590_._381_._peg_._868.

L-leucine degradation I
- NAD + CoA + 4MOP -> NADH + CO2 + Isovaleryl-CoA in the cytosol. 4-methyl-2-oxopentanoate:NAD+ oxidoreductase (CoA-mehtylpropanoylating) (EC 1.2.1.25), no gene assigned.

glycine betaine biosynthesis IV (from glycine)
- S-Adenosyl-homocysteine + H+ + BET -> S-Adenosyl-L-methionine + Dimethylglycine in the cytosol. S-adenosyl-L-methionine:N,N-dimethylglycine N-methyltransferase (EC 2.1.1.-, 2.1.1.157, 2.1.1.161), no gene assigned.
- S-Adenosyl-homocysteine + H+ + Dimethylglycine -> S-Adenosyl-L-methionine + Sarcosine in the cytosol. S-adenosyl-L-methionine:sarcosine N-methyltransferase (EC 2.1.1.-, 2.1.1.156, 2.1.1.157), no gene assigned.

enterobacterial common antigen biosynthesis
- UDP-N-acetylglucosamine + Undecaprenylphosphate -> UMP + Undecaprenyl diphospho N-acetyl-glucosamine in the cytosol. UDP-N-acetyl-D-glucosamine:undecaprenyl-phosphate N-acetyl-D-glucosamine phosphotransferase (EC 2.7.8.33), no gene assigned.

L-isoleucine degradation I
- NAD + CoA + 3MOP -> NADH + CO2 + 2-Methylbutyryl-CoA in the cytosol. (S)-3-methyl-2-oxopentanoate:NAD+ 2-oxidoreductase (CoA-methylbutanoylating) (EC 1.2.1.-, 1.2.1.25), no gene assigned.

superpathway of ergosterol biosynthesis I
- NADP + 2 PPi + H+ + Supraene -> NADPH + 2 Farnesyldiphosphate in the cytosol. Squalene synthase (EC 2.5.1.21), no gene assigned.